Geraniol degradation in Escherichia coli EPEC C342 62
Subsystem of AGORA2 Escherichia coli EPEC C342 62, a genome-scale metabolic model of Escherichia coli EPEC C342 62, version 2.01. It holds 4 reactions and 9 genes.

- Geranyl diphosphate + H2O <-> (3R)-Linalool + Diphosphate in the cytosol. geranyl-diphosphate diphosphate-lyase [(3R)-linalool-forming], encoded by WP_001467250.1 or BE74_RS17695.
- H2O + NAD+ + trans-Citral <-> Geranic acid + 2 H+ + NADH in the cytosol. geranial:NAD+ oxidoreductase, encoded by WP_000799956.1 or WP_001289165.1 or BE74_RS04490.
- 3-Hydroxy-5-methylhex-4-enoyl-CoA + NAD+ <-> 5-Methyl-3-oxo-4-hexenoyl-CoA + H+ + NADH in the cytosol. 3-hydroxy-5-methylhex-4-enoyl-CoA:NAD+ oxidoreductase, encoded by BE74_RS10615 or BE74_RS02450.
- 3-Hydroxy-3-(4-methylpent-3-en-1-yl)glutaryl-CoA <-> 7-Methyl-3-oxo-6-octenoyl-CoA + Acetate in the cytosol. 3-hydroxy-3-(4-methylpent-3-en-1-yl)glutaryl-CoA acetate-lyase, encoded by BE74_RS05435 or WP_000224705.1.

Genes: WP_001467250.1, BE74_RS17695, WP_000799956.1, WP_001289165.1, BE74_RS04490, BE74_RS10615, BE74_RS02450, BE74_RS05435, WP_000224705.1